Pathway: Fructose and mannose metabolism - Amycolatopsis sp. AA4
KEGG pathway amyc00051
Organism: Amycolatopsis sp. AA4 (Prokaryotes > Bacteria > Actinomycetota > Amycolatopsis)
Projected from a reference pathway through KEGG orthologs, so not all of it need apply to this organism.
Class: Metabolism > Carbohydrate metabolism

GDP-Man biosynthesis, Fru-6P => GDP-Man (module M01000, complete in this genome):
(1) D-Fructose 6-phosphate <=> D-Mannose 6-phosphate. D-Mannose 6-phosphate <=> D-Fructose 6-phosphate (R00772, EC 5.3.1.8). Catalysed by mannose-6-phosphate isomerase: manA (CU254_32605), CU254_06430.
(2) D-Mannose 6-phosphate <=> D-Mannose 1-phosphate (R01818, EC 5.4.2.8). Catalysed by phosphomannomutase: CU254_03085, CU254_32620.
(3) D-Mannose 1-phosphate => GDP-mannose. GTP + D-Mannose 1-phosphate <=> Diphosphate + GDP-mannose (R00885, EC 2.7.7.13). Catalysed by mannose-1-phosphate guanylyltransferase: CU254_03550.

Further reactions:
D-Fructose => D-Fructose 6-phosphate. ATP + D-Fructose <=> ADP + D-Fructose 6-phosphate (R00760, EC 2.7.1.4). Catalysed by fructokinase: CU254_34865.
D-Fructose 6-phosphate => D-Fructose 1,6-bisphosphate. ATP + D-Fructose 6-phosphate <=> ADP + D-Fructose 1,6-bisphosphate (R00756, EC 2.7.1.11). Catalysed by ATP-dependent phosphofructokinase / diphosphate-dependent phosphofructokinase: CU254_10110.
D-Fructose 1,6-bisphosphate => D-Fructose 6-phosphate. D-Fructose 1,6-bisphosphate + H2O <=> D-Fructose 6-phosphate + Orthophosphate (R00762, EC 3.1.3.11). Catalysed by fructose-1,6-bisphosphatase II: glpX (CU254_32845).
D-Fructose 6-phosphate <=> D-Fructose 1,6-bisphosphate. Diphosphate + D-Fructose 6-phosphate <=> Orthophosphate + D-Fructose 1,6-bisphosphate (R00764, EC 2.7.1.90). Catalysed by ATP-dependent phosphofructokinase / diphosphate-dependent phosphofructokinase: CU254_10110.
D-Fructose 1,6-bisphosphate <=> D-Glyceraldehyde 3-phosphate. D-Fructose 1,6-bisphosphate <=> Glycerone phosphate + D-Glyceraldehyde 3-phosphate (R01068, EC 4.1.2.13). Catalysed by fructose-bisphosphate aldolase, class II: CU254_38050, CU254_16375.
D-Glyceraldehyde 3-phosphate <=> Glycerone phosphate (R01015, EC 5.3.1.1). Catalysed by triosephosphate isomerase (TIM): CU254_11690.
D-Fructose 1-phosphate <=> Glycerone phosphate + D-Glyceraldehyde (R02568, EC 4.1.2.13). Catalysed by fructose-bisphosphate aldolase, class II: CU254_38050, CU254_16375.
D-Fructose 1-phosphate => D-Fructose 1,6-bisphosphate. ATP + D-Fructose 1-phosphate <=> ADP + D-Fructose 1,6-bisphosphate (R13203, EC 2.7.1.56). Catalysed by 1-phosphofructokinase: pfkB (CU254_30830).
D-Fructose => D-Fructose 1-phosphate. Protein N(pi)-phospho-L-histidine + D-Fructose <=> Protein histidine + D-Fructose 1-phosphate (R03232, EC 2.7.1.202). Catalysed by fructose PTS system EIIA component: CU254_30825; fructose PTS system EIIBC or EIIC component: CU254_30820.
alpha-D-Glucose <=> D-Fructose (R00878, EC 5.3.1.5). Catalysed by xylose isomerase: CU254_27215.
D-Sorbitol => alpha-D-Glucose. D-Sorbitol + Oxygen <=> alpha-D-Glucose + Hydrogen peroxide (R11620, EC 1.1.3.41). Catalysed by alditol oxidase: CU254_14050.
L-Fucose <=> L-Fuculose (R03163, EC 5.3.1.25, 5.3.1.3). Catalysed by L-fucose/D-arabinose isomerase: CU254_13295.
L-Fuculose 1-phosphate => (S)-Lactaldehyde + Glycerone phosphate. L-Fuculose 1-phosphate <=> Glycerone phosphate + (S)-Lactaldehyde (R02262, EC 4.1.2.17). Catalysed by L-fuculose-phosphate aldolase: CU254_36070.
D-Allose 6-phosphate <=> D-Allulose 6-phosphate (R09030, EC 5.3.1.6). Catalysed by ribose 5-phosphate isomerase B: CU254_27520, CU254_36085.
L-Fucose => L-Fucono-1,5-lactone. L-Fucose + NAD+ <=> L-Fucono-1,5-lactone + NADH + H+ (R08926, EC 1.1.1.122). Catalysed by D-threo-aldose 1-dehydrogenase: CU254_07505.
L-Fucono-1,5-lactone => L-Fuconate. L-Fucono-1,5-lactone + H2O <=> L-Fuconate (R10689, EC 3.1.1.120). Catalysed by L-fucono-1,5-lactonase: CU254_07510.
L-Fuconate => 2-Dehydro-3-deoxy-L-fuconate. L-Fuconate <=> 2-Dehydro-3-deoxy-L-fuconate + H2O (R03688, EC 4.2.1.68). Catalysed by L-fuconate dehydratase: CU254_07465.

Modules complete in this genome:
GDP-Man biosynthesis, Fru-6P => GDP-Man (M01000)
